beta-Alanine metabolism in Aeromicrobium massiliense JC14
Subsystem of 1033730.6 (emmamglass/ProbioticsAndWomensHealth), a genome-scale metabolic model of Aeromicrobium massiliense JC14. It holds 10 reactions and 23 genes.
The model file names no subsystems; reactions are grouped by the subsystem or pathway that their identifiers have in BiGG, VMH, KEGG or MetaCyc, so a group may be only a fragment of its pathway.
Identifiers like aef:GEV26_15990 are KEGG genes, often of other species, which seem to stand in for this genome's matching genes.

- L-Aspartate + H+ => beta-Alanine + CO2 in the cytosol. L-Aspartate 1-Carboxy-Lyase (Beta-Alanine-Forming) (EC 4.1.1.11, 4.1.1.15), encoded by aef:GEV26_15990 or noy:EXE57_10965.
- 3-Aminopropanal + H2O + NAD <=> beta-Alanine + NADH + 2 H+ in the cytosol. 3-aminopropanal:NAD+ oxidoreductase (EC 1.2.1.-, 1.2.1.19, 1.2.1.3), encoded by aez:C3E78_06045.
- 2-Oxoglutarate + beta-Alanine <=> L-Glutamate + 3-Oxopropanoate in the cytosol. 3-Aminopropanoate:2-oxoglutarate aminotransferase (EC 2.6.1.19, 2.6.1.55), encoded by aer:AERYTH_03430 or aef:GEV26_03945.
- 3-Oxopropanoate + NAD + CoA <=> NADH + CO2 + Acetyl-CoA in the cytosol. 3-Oxopropanoate:NAD+ oxidoreductase (decarboxylating, (EC 1.2.1.18, 1.2.1.27), encoded by aef:GEV26_03940.
- NADP + CoA + 3-Oxopropanoate <=> NADPH + CO2 + Acetyl-CoA in the cytosol. 3-Oxopropanoate:NADP+ oxidoreductase (decarboxylating, (EC 1.2.1.18), encoded by aef:GEV26_03940.
- Pantoate + ATP + beta-Alanine => PPi + AMP + 2 H+ + PAN in the cytosol. Pantoate:Beta-Alanine Ligase (Amp-Forming) (EC 6.3.2.1), encoded by aer:AERYTH_02890.
- 1,3-Propanediamine + H2O + O2 => NH3 + H2O2 + 3-Aminopropanal in the cytosol. Primary-Amine Oxidase (EC 1.4.3.21, 1.4.3.22, 1.4.3.6), encoded by muz:H4N58_05375.
- 3-Hydroxypropanoyl-CoA <=> H2O + Acrylyl-CoA in the cytosol. 3-Hydroxypropionyl-CoA hydro-lyase (EC 4.2.1.116, 4.2.1.17), encoded by aeb:C6I20_08675 or aer:AERYTH_16690 or dex:HWD60_13890 or aer:AERYTH_00375 or aez:C3E78_16300 or aer:AERYTH_00690.
- Acrylyl-CoA + FADH2 => Propionyl-CoA + FAD in the cytosol. Propanoyl-Coa:(Acceptor) 2,3-Oxidoreductase (EC 1.3.99.3), encoded by rha:RHA1_ro02940 or fre:Franean1_4497 or aez:C3E78_17470 or psee:FRP1_20730 or aez:C3E78_08505 or rca:Rcas_1889 or rav:AAT18_21645 or aez:C3E78_17025.
- H+ + Malonyl-CoA => CO2 + Acetyl-CoA in the cytosol. Malonyl-CoA Decarboxylase (EC 4.1.1.9), encoded by sme:SMa0151.

Genes: aez:C3E78_06045, aef:GEV26_15990, noy:EXE57_10965, rha:RHA1_ro02940, fre:Franean1_4497, aez:C3E78_17470, psee:FRP1_20730, aez:C3E78_08505, rca:Rcas_1889, rav:AAT18_21645, aez:C3E78_17025, muz:H4N58_05375, aeb:C6I20_08675, aer:AERYTH_16690, dex:HWD60_13890, aer:AERYTH_00375, aez:C3E78_16300, aer:AERYTH_00690, aef:GEV26_03940, aer:AERYTH_03430, aef:GEV26_03945, sme:SMa0151, aer:AERYTH_02890